A KEGG organism pathway
Organism: Dolichospermum sp. DL01 (Prokaryotes > Bacteria > Cyanobacteriota > Dolichospermum)
Projected from a reference pathway through KEGG orthologs, so not all of it need apply to this organism.
Only part of this genome's gene assignments is listed here.

Reactions:
  Chorismate => Anthranilate. Chorismate + L-Glutamine <=> Anthranilate + Pyruvate + L-Glutamate (R00986, EC 4.1.3.27). Catalysed by anthranilate synthase component I: trpE (HEQ26_03570).

The pathway described above: Phenazine biosynthesis - Dolichospermum sp. DL01
KEGG pathway doc00405
Class: Metabolism > Biosynthesis of other secondary metabolites
